Propanoate metabolism in Listeria monocytogenes serotype 1/2a str. 10-0813
Subsystem of 1196166.3 (emmamglass/PATHGENN), a genome-scale metabolic model of Listeria monocytogenes serotype 1/2a str. 10-0813. It holds 12 reactions and 26 genes.
The model file names no subsystems; reactions are grouped by the subsystem or pathway that their identifiers have in BiGG, VMH, KEGG or MetaCyc, so a group may be only a fragment of its pathway.
The model names genes by KEGG entries, such as lmo:lmo1906. These are probably homologs, not this organism's own genes.

1. Glycerone-Phosphate Phosphate-Lyase (Methylglyoxal-Forming) (rxn00748_c), EC 4.2.3.3
   Glycerone-phosphate → 2-Oxopropanal + Phosphate  (cytosol)
   Genes: lmo:lmo1906

2. R02528 (rxn26078_c), EC 1.1.1.-
   NADPH + H+ + 2-Oxopropanal ⇌ Acetol + NADP  (cytosol)
   Genes: lmt:LMRG_00236

3. 2-Hydroxybutyrate:NAD+ oxidoreductase (rxn00741_c), EC 1.1.1.27
   2-Hydroxybutyrate + NAD ⇌ NADH + H+ + 2-Oxobutyrate  (cytosol)
   Genes: lmt:LMRG_01436 or tvu:AB849_006125 or lmt:LMRG_01300 or lmo:lmo0210

4. 2-Oxobutanoate formate lyase (rxn35425_c), EC 2.3.1.-, 2.3.1.54
   CoA + 2-Oxobutyrate ⇌ Formate + Propionyl-CoA  (cytosol)
   Genes: lmo:lmo1917 or lmt:LMRG_00858

5. Propionyladenylate:Coa Propionyltransferase (rxn35424_c), EC 6.2.1.1, 6.2.1.17
   CoA + Propionyladenylate ⇌ AMP + H+ + Propionyl-CoA  (cytosol)
   Genes: llm:llmg_0627 or lmt:LMRG_01976

6. Lactoyl-Coa:Propanoate Coa-Transferase (rxn01056_c), EC 2.8.3.-, 2.8.3.1
   Lactoyl-CoA + Propionate ⇌ Propionyl-CoA + L-Lactate  (cytosol)
   Genes: lmt:LMRG_01660

7. PTAALT-RXN (rxn28107_c), EC 2.3.1.-, 2.3.1.222, 2.3.1.8
   Phosphate + Propionyl-CoA ⇌ CoA + Propionyl phosphate  (cytosol)
   Genes: lmo:lmo2103 or lia:JL58_06030 or rtg:NCTC13098_06494 or lmt:LMRG_00603

8. ATP:propanoate phosphotransferase (rxn28091_c), EC 2.7.2.1, 2.7.2.15
   Propionate + ATP ⇌ Propionyl phosphate + ADP  (cytosol)
   Genes: achr:C2U31_11105 or lmn:LM5578_1727 or lmt:LMRG_00611

9. (2S,3R)-3-Hydroxybutane-1,2,3-tricarboxylate pyruvate-lyase (rxn31866_c), EC 4.1.3.30
   Methylisocitrate ⇌ Pyruvate + Succinate  (cytosol)
   Genes: paco:AACT_0474

10. Propane-1,2-Diol Hydro-Lyase (rxn15325_c), EC 4.2.1.28
   (2S)-propane-1,2-diol → H2O + Propanal  (cytosol)
   Genes: lmo:lmo1153 or lmo:lmo1154 or lmr:LMR479A_1176 or cale:FDN13_09670

11. Propane-1,3-diol:NAD+ 1-oxidoreductase (rxn01710_c), EC 1.1.1.1, 1.1.1.202
   Propanal + NADH + H+ ⇌ Optal + NAD  (cytosol)
   Genes: yel:LC20_02023 or lmt:LMRG_00617 or lmt:LMRG_00609

12. ATP:propanoate adenyltransferase (rxn35418_c), EC 6.2.1.1, 6.2.1.17
   ATP + Propionate → Propionyladenylate + PPi  (cytosol)
   Genes: llm:llmg_0627 or lmt:LMRG_01976